180_genome (pavan-kumar-s/community_modelling): inosine-5'-phosphate biosynthesis I
Organism: an organism or community that the file does not name
9 reactions and 6 genes.

1. N6-(1,2-dicarboxyethyl)AMP AMP-lyase (fumarate-forming), EC 4.3.2.2
   Adenylosuccinate ⇌ AMP + Fumarate  (cytosol)
   Genes: NODE_1_1629842_1628412
   KEGG R01083; MetaNetX MNXR95493

2. 1-(5'-Phosphoribosyl)-5-amino-4-(N-succinocarboxamide)-imidazole AMP-lyase, EC 4.3.2.2
   SAICAR ⇌ H+ + Fumarate + AICAR  (cytosol)
   Genes: NODE_1_1629842_1628412
   MetaNetX MNXR95494

3. 10-Formyltetrahydrofolate:5'-phosphoribosyl-5-amino-4-imidazolecarboxamide formyltransferase, EC 2.1.2.3
   10-Formyltetrahydrofolate + AICAR ⇌ Tetrahydrofolate + FAICAR  (cytosol)
   Genes: NODE_2_190697_189141
   KEGG R04560; MetaNetX MNXR95639

4. IMP 1,2-hydrolase (decyclizing), EC 3.5.4.10
   H2O + IMP ⇌ FAICAR  (cytosol)
   Genes: NODE_2_190697_189141
   KEGG R01127; MetaNetX MNXR100783

5. 5-amino-1-(5-phospho-D-ribosyl)imidazole:carbon-dioxide ligase (ADP-forming), EC 6.3.4.18
   ATP + H2CO3 + AIR → Phosphate + H+ + ADP + 5-phosphoribosyl-5-carboxyaminoimidazole  (cytosol)
   Genes: NODE_1_1283102_1284133
   KEGG R07404; MetaNetX MNXR111053

6. 5-carboxyamino-1-(5-phospho-D-ribosyl)imidazole carboxymutase, EC 5.4.99.18
   5-phosphoribosyl-5-carboxyaminoimidazole ⇌ 5'-Phosphoribosyl-4-carboxy-5-aminoimidazole  (cytosol)
   Genes: NODE_1_1799179_1799682
   KEGG R07405; MetaNetX MNXR95645

7. 1-(5-Phosphoribosyl)-5-amino-4-carboxyimidazole:L-aspartate ligase (ADP-forming), EC 6.3.2.6
   ATP + L-Aspartate + 5'-Phosphoribosyl-4-carboxy-5-aminoimidazole → Phosphate + H+ + ADP + SAICAR  (cytosol)
   Genes: NODE_1_1632182_1631484
   MetaNetX MNXR103158

8. NCAIR synthetase and NCAIR mutase
   ATP + H2CO3 + AIR → Phosphate + H+ + ADP + 5'-Phosphoribosyl-4-carboxy-5-aminoimidazole  (cytosol)
   Genes: NODE_1_1060414_1059695 or NODE_1_1283102_1284133

9. phosphoribosylaminoimidazole carboxylase (ATP-dependent), EC 6.3.4.18
   H2O + CO2 + ATP + AIR → Phosphate + 2 H+ + ADP + 5'-Phosphoribosyl-4-carboxy-5-aminoimidazole  (cytosol)
   Genes: NODE_1_1283102_1284133

Genes: NODE_1_1629842_1628412, NODE_2_190697_189141, NODE_1_1632182_1631484, NODE_1_1283102_1284133, NODE_1_1799179_1799682, NODE_1_1060414_1059695